# Sulfur cycle - Cupriavidus gilardii
KEGG pathway cgd01320
Organism: Cupriavidus gilardii (Prokaryotes > Bacteria > Betaproteobacteria > Cupriavidus)
The steps and any description are KEGG's general ones. This genome's genes are matched to them by orthology.
Class: Pathway map

Sulfur is one of the six most common chemical elements CHNOPS that constitute living organisms. This map shows a biogeochemical cycle of sulfur compounds and how different microorganisms are responsible for chemical transformations under different environments including atmospheric, hydrospheric and lithospheric environments. Details of chemical reactions and responsible enzymes are shown in map00920 for Sulfur metabolism. Here chemical transformations are represented by KEGG modules, including sulfur reduction from elemental sulfur to hydrogen sulfide by sulfur-reducing bacteria and archaea, sulfide oxidation from hydrogen sulfide to elemental sulfur by sulfur-oxidizing phototrophs, sulfur oxidataion from thiosulfate to sulfate by sulfur-oxidizing chemotrophs, dissimilatory sulfate reduction by sulfate-reducing bacteria and archaea, and assimilatory sulfate reduction by both prokaryotes and eukaryotes excluding animals.

Assimilatory sulfate reduction, sulfate => H2S (module M00176, partly present)
1. Sulfate => Adenylyl sulfate. ATP + Sulfate <=> Diphosphate + Adenylyl sulfate (R00529, EC 2.7.7.4). Catalysed by sulfate adenylyltransferase subunit 1: cysN (CR3_2175); sulfate adenylyltransferase subunit 2: cysD (CR3_2176).
2. Adenylyl sulfate => 3'-Phosphoadenylyl sulfate. ATP + Adenylyl sulfate <=> ADP + 3'-Phosphoadenylyl sulfate (R00509, EC 2.7.1.25). Catalysed by adenylylsulfate kinase: cysC (CR3_0514).
3. 3'-Phosphoadenylyl sulfate => Sulfite. Thioredoxin + 3'-Phosphoadenylyl sulfate <=> Thioredoxin disulfide + Sulfite + Adenosine 3',5'-bisphosphate (R02021, EC 1.8.4.8). Catalysed by phosphoadenosine phosphosulfate reductase: cysH (CR3_2177).
4. Sulfite => Hydrogen sulfide. Hydrogen sulfide + 3 NADP+ + 3 H2O <=> Sulfite + 3 NADPH + 3 H+ (R00858, EC 1.8.1.2). Catalysed by sulfite reductase (NADPH) hemoprotein beta-component: cysI (CR3_2179).

Further reactions
Thiosulfate => Sulfate. Thiosulfate + 5 H2O + 8 Ferricytochrome c <=> 2 Sulfate + 8 Ferrocytochrome c + 10 H+ (R10151). Catalysed by L-cysteine S-thiosulfotransferase: CR3_2728; L-cysteine S-thiosulfotransferase: CR3_2727; S-sulfosulfanyl-L-cysteine sulfohydrolase: ushA (CR3_2725); sulfane dehydrogenase subunit SoxC: soxC (CR3_2734); sulfur-oxidizing protein SoxY: CR3_1416, soxY (CR3_2731); sulfur-oxidizing protein SoxZ: soxZ (CR3_2730); S-disulfanyl-L-cysteine oxidoreductase SoxD: CR3_2733.
Hydrogen sulfide => Sulfur. Hydrogen sulfide + 2 Ferricytochrome c <=> Sulfur + 2 Ferrocytochrome c + 2 H+ (R09499, EC 1.8.2.3). Catalysed by sulfide dehydrogenase [flavocytochrome c] flavoprotein chain: CR3_2737; cytochrome subunit of sulfide dehydrogenase: CR3_2738.

Modules complete in this genome
Sulfur oxidation, SOX system, thiosulfate => sulfate (M00595)
Sulfide oxidation, sulfide => sulfur (M00985)
